Cardiolipin Biosynthesis CL(15:0/21:0/i-22:0/i-24:0) (SMP0662773)

Organism: Rattus norvegicus
Category: Metabolite Pathway / Metabolic
Propagated by homology from SMP0222259

Description:
Cardiolipin (CL) is an important component of the inner mitochondrial membrane where it constitutes about 20% of the total lipid composition. It is essential for the optimal function of numerous enzymes that are involved in mitochondrial energy metabolism (Wikipedia). Cardiolipin biosynthesis occurs mainly in the mitochondria, but there also exists an alternative synthesis route for CDP-diacylglycerol that takes place in the endoplasmic reticulum. This second route may supplement this pathway. All membrane-localized enzymes are coloured dark green in the image. First, dihydroxyacetone phosphate (or glycerone phosphate) from glycolysis is used by the cytosolic enzyme glycerol-3-phosphate dehydrogenase [NAD(+)] to synthesize sn-glycerol 3-phosphate. Second, the mitochondrial outer membrane enzyme glycerol-3-phosphate acyltransferase esterifies an acyl-group to the sn-1 position of sn-glycerol 3-phosphate to form 1-acyl-sn-glycerol 3-phosphate (lysophosphatidic acid or LPA). Third, the enzyme 1-acyl-sn-glycerol-3-phosphate acyltransferase converts LPA into phosphatidic acid (PA or 1,2-diacyl-sn-glycerol 3-phosphate) by esterifying an acyl-group to the sn-2 position of the glycerol backbone. PA is then transferred to the inner mitochondrial membrane to continue cardiolipin synthesis. Fourth, magnesium-dependent phosphatidate cytidylyltransferase catalyzes the conversion of PA into CDP-diacylglycerol. Fifth, CDP-diacylglycerol--glycerol-3-phosphate 3-phosphatidyltransferase synthesizes phosphatidylglycerophosphate (PGP). Sixth, phosphatidylglycerophosphatase and protein-tyrosine phosphatase dephosphorylates PGP to form phosphatidylglycerol (PG). Last, cardiolipin synthase catalyzes the synthesis of cardiolipin by transferring a phosphatidyl group from a second CDP-diacylglycerol to PG. It requires a divalent metal cation cofactor.

References:
PMID 15057822, PMID 22673903, PMID 15489334, PMID 15632090